Porphyrin and chlorophyll metabolism in Apilactobacillus kunkeei
Subsystem of Lactobacillus kunkeei strain LAnu (Tjmoutinho/Lactobacillus), a genome-scale metabolic model of Apilactobacillus kunkeei. It holds 25 reactions and 4 genes.
The model file names no subsystems; reactions are grouped by the subsystem or pathway that their identifiers have in BiGG, VMH, KEGG or MetaCyc, so a group may be only a fragment of its pathway.

reaction | equation | compartment | EC | gene rule | PMID
rxn04052_c: precorrin-8X methylmutase | 2 H+ + Cobalt-precorrin 8 <=> Cobyrinate | cytosol | 5.4.1.2, 5.4.99.60 | 148814_._15_._peg_._1175 | -
rxn06979_c: cobyrinate:L-glutamine amido-ligase (ADP-forming) | 2 H2O + 2 ATP + 2 L-Glutamine + Cobyrinate <=> 2 ADP + 2 Phosphate + 2 L-Glutamate + 2 H+ + Cob(II)yrinate diamide | cytosol | 6.3.5.11 | 148814_._15_._peg_._607 | -
rxn06937_c: L-Glutamate:tRNA(Glu) ligase (AMP-forming) | ATP + L-Glutamate + tRNA-Glu => PPi + AMP + H+ + L-Glutamyl-tRNA-Glu | cytosol | 6.1.1.17, 6.1.1.24 | 148814_._15_._peg_._371 | -
rxn03540_c: adenosylcobyric acid synthase (glutamine-hydrolysing) | 4 ADP + 4 Phosphate + 4 L-Glutamate + 4 H+ + Adenosylcobyric acid => 4 H2O + 4 ATP + 4 L-Glutamine + Adenosyl cobyrinate diamide | cytosol | 6.3.5.10 | - | -
rxn03535_c: ATP:cob(I)yrinic acid-a,c-diamide Cobeta-adenosyltransferase | Triphosphate + Adenosyl cobyrinate diamide => ATP + H+ + Cob(I)yrinate diamide | cytosol | 2.5.1.17 | - | -
rxn03541_c: adenosylcobinamide amidohydrolase | 1-Aminopropan-2-ol + Adenosylcobyric acid <=> H2O + Adenosyl cobinamide | cytosol | 3.5.1.90 | 148814_._15_._peg_._1374 | -
rxn04413_c: rxn04413 | GTP + Adenosyl cobinamide => GDP + H+ + Adenosyl cobinamide phosphate | cytosol | 2.7.1.156 | - | -
rxn03537_c: Adenosyl cobinamide phosphate guanyltransferase | GTP + Adenosyl cobinamide phosphate => PPi + H+ + Adenosylcobinamide-GDP | cytosol | 2.7.7.62 | - | -
rxn03538_c: Adenosylcobalamin 5'-phosphate synthase | alpha-Ribazole + Adenosylcobinamide-GDP => H+ + GMP + Calomide | cytosol | 2.7.8.26 | - | -
rxn03512_c: Precorrin 8X 11,12-methylmutase | 3 H+ + Precorrin 8 <=> Hydrogenobyrinate | cytosol | 5.4.1.2, 5.4.99.61 | 148814_._15_._peg_._1175 | -
rxn04045_c: sirohydrochlorin cobalt-lyase | 2 H+ + Cobalt-precorrin 2 => Co2+ + Sirohydrochlorin | cytosol | 4.99.1.3 | - | -
rxn02056_c: S-Adenosyl-L-methionine:uroporphyrin-III C-methyltransferase | Sirohydrochlorin + Fe2+ => 2 H+ + Siroheme | cytosol | 4.99.1.4 | - | -
rxn00224_c: protoheme ferro-lyase (protoporphyrin-forming) | Heme + 2 H+ => Protoporphyrin + Fe2+ | cytosol | 4.99.1.1 | - | -
rxn02304_c: Protoporphyrinogen-IX:oxygen oxidoreductase | 6 H2O + 2 Protoporphyrin => 3 O2 + 2 ProtoporphyrinogenIX | cytosol | 1.3.3.4 | - | -
rxn02303_c: Coproporphyrinogen:oxygen oxidoreductase(decarboxylating) | 2 H2O + 2 CO2 + ProtoporphyrinogenIX => O2 + 2 H+ + CoproporphyrinogenIII | cytosol | 1.3.3.3 | - | -
rxn02288_c: Uroporphyrinogen-III carboxy-lyase | 4 CO2 + CoproporphyrinogenIII => 4 H+ + UroporphyrinogenIII | cytosol | 4.1.1.37 | - | -
rxn02287_c: S-Adenosyl-L-methionine:uroporphyrin-III C-methyltransferase | 2 S-Adenosyl-L-methionine + UroporphyrinogenIII => 2 S-Adenosyl-homocysteine + H+ + Precorrin 2 | cytosol | 2.1.1.107 | - | -
rxn04048_c: cobalt-precorrin-4 methyltransferase | S-Adenosyl-homocysteine + H+ + Cobalt-precorrin 5 => S-Adenosyl-L-methionine + Cobalt-precorrin 4 | cytosol | 2.1.1.133 | - | -
rxn04047_c: precorrin-3B C17-methyltransferase | S-Adenosyl-homocysteine + Cobalt-precorrin 4 => S-Adenosyl-L-methionine + Cobalt-precorrin 3 | cytosol | 2.1.1.131 | - | -
rxn02774_c: S-Adenosyl-L-methionine:uroporphyrin-III C-methyltransferase | NAD + Precorrin 2 => NADH + 2 H+ + Sirohydrochlorin | cytosol | 1.3.1.76 | - | -
rxn04050_c: precorrin-6A reductase | NADP + Cobalt-precorrin 6B => NADPH + H+ + Cobalt-precorrin 6 | cytosol | 1.3.1.54 | - | -
rxn00056_c: Fe(II):oxygen oxidoreductase | 2 H2O + 4 fe3 => O2 + 4 H+ + 4 Fe2+ | cytosol | 1.16.3.1 | - | -
rxn05029_c: ATP:cobinamide Cobeta-adenosyltransferase | ATP + H+ + Cobinamide => Triphosphate + Adenosyl cobinamide | cytosol | 2.5.1.17 | - | -
rxn02897_c: Nicotinate-nucleotide:dimethylbenzimidazole phospho-D-ribosyltransferase | Nicotinate ribonucleotide + Dimethylbenzimidazole => H+ + Niacin + alpha-Ribazole 5'-phosphate | cytosol | 2.4.2.21 | - | -
rxn03150_c: alpha-ribazole 5-phosphate phosphatase | H2O + alpha-Ribazole 5'-phosphate => Phosphate + alpha-Ribazole | cytosol | 3.1.3.73 | - | -